Glycolysis / Gluconeogenesis in an organism or community that the file does not name
Subsystem of bin21.fa_assembly.RAST.mdl (vicru93/Community-scale-metabolic-modelling-in-AD), a genome-scale metabolic model of an organism or community that the file does not name. It holds 14 reactions and 36 genes.
The model file names no subsystems; reactions are grouped by the subsystem or pathway that their identifiers have in BiGG, VMH, KEGG or MetaCyc, so a group may be only a fragment of its pathway.

1. D-Glyceraldehyde-3-phosphate:NAD+ oxidoreductase(phosphorylating) (rxn00781_c0), EC 1.2.1.59, 1.2.1.12
   NAD + Phosphate + Glyceraldehyde3-phosphate <=> NADH + H+ + 1,3-Bisphospho-D-glycerate  (cytosol)
   Genes: bin21.fa_assembly.RAST.CDS.1632 and bin21.fa_assembly.RAST.CDS.1632_mRNA and bin21.fa_assembly.RAST.CDS.76_mRNA and bin21.fa_assembly.RAST.CDS.1154_mRNA and bin21.fa_assembly.RAST.CDS.1154 and bin21.fa_assembly.RAST.CDS.76
   Rhea 10303; KEGG R01061; MetaNetX MNXR100040

2. ATP:3-phospho-D-glycerate 1-phosphotransferase (rxn01100_c0), EC 2.7.2.3
   ATP + 3-Phosphoglycerate <=> ADP + 1,3-Bisphospho-D-glycerate  (cytosol)
   Genes: bin21.fa_assembly.RAST.CDS.75_mRNA and bin21.fa_assembly.RAST.CDS.75
   Rhea 14804; KEGG R01512; MetaNetX MNXR141087, MNXR102538

3. 3-Phospho-D-glyceroyl phosphate phosphohydrolase (rxn01103_c0), EC 3.6.1.7
   H2O + 1,3-Bisphospho-D-glycerate => Phosphate + H+ + 3-Phosphoglycerate  (cytosol)
   Genes: bin21.fa_assembly.RAST.CDS.1042_mRNA and bin21.fa_assembly.RAST.CDS.1042
   KEGG R01515; MetaNetX MNXR141892, MNXR95410

4. GTP:oxaloacetate carboxy-lyase (adding GTP;phosphoenolpyruvate-forming) (rxn00305_c0), EC 4.1.1.32
   Oxaloacetate + GTP => CO2 + GDP + Phosphoenolpyruvate  (cytosol)
   Genes: bin21.fa_assembly.RAST.CDS.240 and bin21.fa_assembly.RAST.CDS.240_mRNA
   Rhea 10391; KEGG R00431; MetaNetX MNXR102487

5. ATP:pyruvate 2-O-phosphotransferase (rxn00148_c0), EC 2.7.1.40
   ADP + Phosphoenolpyruvate + H+ => ATP + Pyruvate  (cytosol)
   Genes: bin21.fa_assembly.RAST.CDS.673_mRNA and bin21.fa_assembly.RAST.CDS.673
   Rhea 18160; KEGG R00200; MetaNetX MNXR103371

6. (S)-Lactate:NAD+ oxidoreductase (rxn00499_c0), EC 1.1.1.27
   NAD + L-Lactate <=> NADH + Pyruvate + H+  (cytosol)
   Genes: bin21.fa_assembly.RAST.CDS.1350 and bin21.fa_assembly.RAST.CDS.1350_mRNA
   Rhea 23447; KEGG R00703; MetaNetX MNXR101040

7. pyruvate:thiamin diphosphate acetaldehydetransferase (decarboxylating) (rxn00011_c0), EC 1.2.4.1, 4.1.1.1, 2.2.1.6
   Pyruvate + TPP + H+ => CO2 + 2-Hydroxyethyl-ThPP  (cytosol)
   Genes: (bin21.fa_assembly.RAST.CDS.1724 and bin21.fa_assembly.RAST.CDS.1724_mRNA) or (bin21.fa_assembly.RAST.CDS.1726_mRNA and bin21.fa_assembly.RAST.CDS.1726)
   KEGG R00014; MetaNetX MNXR102428

8. D-glyceraldehyde-3-phosphate aldose-ketose-isomerase (rxn00747_c0), EC 5.3.1.1
   Glyceraldehyde3-phosphate <=> Glycerone-phosphate  (cytosol)
   Genes: bin21.fa_assembly.RAST.CDS.74 and bin21.fa_assembly.RAST.CDS.74_mRNA
   Rhea 18588; KEGG R01015; MetaNetX MNXR104918

9. Ethanol:NAD+ oxidoreductase (rxn00543_c0), EC 1.1.1.1, 1.1.1.71
   NAD + Ethanol <=> NADH + H+ + Acetaldehyde  (cytosol)
   Genes: (bin21.fa_assembly.RAST.CDS.2145 and bin21.fa_assembly.RAST.CDS.2145_mRNA) or bin21.fa_assembly.RAST.CDS.2145
   Rhea 25293; KEGG R00754; MetaNetX MNXR95725

10. Acetaldehyde:NAD+ oxidoreductase (rxn00506_c0), EC 1.2.1.5, 1.2.1.3
   H2O + NAD + Acetaldehyde => NADH + Acetate + 2 H+  (cytosol)
   Genes: bin21.fa_assembly.RAST.CDS.2040_mRNA and bin21.fa_assembly.RAST.CDS.2040
   Rhea 25297, 25295; KEGG R00710; MetaNetX MNXR95749

11. Acetate:CoA ligase (AMP-forming) (rxn00175_c0), EC 6.2.1.1
   ATP + CoA + Acetate => PPi + AMP + Acetyl-CoA + H+  (cytosol)
   Genes: bin21.fa_assembly.RAST.CDS.1691_mRNA and bin21.fa_assembly.RAST.CDS.1691
   Rhea 23179; KEGG R00235; MetaNetX MNXR95413

12. alpha-D-Glucose 1-phosphate 1,6-phosphomutase (rxn00704_c0), EC 5.4.2.5, 5.4.2.2
   Glucose-1-phosphate <=> D-glucose-6-phosphate  (cytosol)
   Genes: bin21.fa_assembly.RAST.CDS.1558_mRNA and bin21.fa_assembly.RAST.CDS.961_mRNA and bin21.fa_assembly.RAST.CDS.1558 and bin21.fa_assembly.RAST.CDS.961 and bin21.fa_assembly.RAST.CDS.270 and bin21.fa_assembly.RAST.CDS.270_mRNA
   Rhea 23539; KEGG R08639, R00959; MetaNetX MNXR140129, MNXR102528

13. D-glucose-6-phosphate aldose-ketose-isomerase (rxn00558_c0), EC 5.3.1.9
   D-glucose-6-phosphate <=> D-fructose-6-phosphate  (cytosol)
   Genes: bin21.fa_assembly.RAST.CDS.1347 and bin21.fa_assembly.RAST.CDS.1347_mRNA
   KEGG R00771; MetaNetX MNXR138699

14. phosphoglucose mutase (rxn20583_c0), EC 5.4.2.2
   Glucose-1-phosphate <=> 6-O-phosphonato-alpha-D-glucopyranose  (cytosol)
   Genes: bin21.fa_assembly.RAST.CDS.1558_mRNA and bin21.fa_assembly.RAST.CDS.961_mRNA and bin21.fa_assembly.RAST.CDS.1558 and bin21.fa_assembly.RAST.CDS.961 and bin21.fa_assembly.RAST.CDS.270 and bin21.fa_assembly.RAST.CDS.270_mRNA
   KEGG R00959